Cysteine and methionine metabolism in Legionella longbeachae
Subsystem of 450.90 (emmamglass/PATHGENN), a genome-scale metabolic model of Legionella longbeachae. It holds 19 reactions and 21 genes.
The model file names no subsystems; reactions are grouped by the subsystem or pathway that their identifiers have in BiGG, VMH, KEGG or MetaCyc, so a group may be only a fragment of its pathway.
Identifiers like llo:LLO_3181 are KEGG genes, often of other species, which seem to stand in for this genome's matching genes.

reaction | equation | compartment | EC | gene rule | PMID
Homoserine O-Succinyltransferase | Succinyl-CoA + L-Homoserine => O-Succinyl-L-homoserine + CoA | cytosol | 2.3.1.46 | llo:LLO_3181 | -
Acetyl-CoA:L-homoserine O-acetyltransferase | Acetyl-CoA + L-Homoserine => O-Acetyl-L-homoserine + CoA | cytosol | 2.3.1.31 | llo:LLO_3181 | -
Methionine Adenosyltransferase | L-Methionine + H2O + ATP => Phosphate + PPi + S-Adenosyl-L-methionine + H+ | cytosol | 2.5.1.6 | llo:LLO_2502 | -
DNA (cytosine-5-)-methyltransferase | DNA cytosine + S-Adenosyl-L-methionine <=> DNA 5-methylcytosine + S-Adenosyl-homocysteine + H+ | cytosol | 2.1.1.37 | echg:FY206_05140 or ank:AnaeK_3948 | -
ADENOSYLHOMOCYSTEINASE-RXN | H2O + S-Adenosyl-homocysteine <=> Homocysteine + Adenosine | cytosol | 3.3.1.1 | llo:LLO_1088 or llo:LLO_2501 | -
3-Mercaptopyruvate:cyanide sulfurtransferase | Sulfite + Mercaptopyruvate <=> Pyruvate + H2S2O3 | cytosol | 2.8.1.2 | mara:D0851_11880 or frc:KX01_414 | -
L-Cystine L-Cysteine-Lyase (Deaminating) | L-Cystine + H2O <=> Thiocysteine + NH3 + Pyruvate | cytosol | 4.4.1.1, 4.4.1.8 | llo:LLO_0841 or tta:Theth_1508 | -
Beta-cystathionase | (2R)-2-azaniumyl-4-{[(2R)-2-azaniumyl-2-carboxylatoethyl]sulfanyl}butanoate + H2O => NH3 + Pyruvate + Homocysteine | cytosol | 4.4.1.8 | llo:LLO_0841 or tta:Theth_1508 | -
S-Methyl-5'-Thioadenosine:Phosphate S-Methyl-5-Thio-Alpha-D-Ribosyl-Transferase | methylthioribose-1-phosphate + Adenine => 5-Methylthioadenosine + Phosphate | cytosol | 2.4.2.28 | tmr:Tmar_1098 | -
Putrescine Aminopropyltransferase | S-Adenosylmethioninamine + Putrescine <=> H+ + 5-Methylthioadenosine + Spermidine | cytosol | 2.5.1.16 | lcj:NCTC11976_00946 or lha:LHA_1447 | -
S-Adenosylmethioninamine:Spermidine 3-Aminopropyltransferase | H+ + 5-Methylthioadenosine + Spermine <=> Spermidine + S-Adenosylmethioninamine | cytosol | 2.5.1.16, 2.5.1.22 | lcj:NCTC11976_00946 or lha:LHA_1447 | -
(R)-2-hydroxyacid:NAD+ oxidoreductase | (2R)-3-Sulfolactate + NAD <=> NADH + H+ + 3-Sulfopyruvate | cytosol | 1.1.1.272, 1.1.1.337 | llo:LLO_2851 | -
L-Cysteate:2-oxoglutarate aminotransferase | L-Cysteate + 2-Oxoglutarate <=> 3-Sulfopyruvate + L-Glutamate | cytosol | 2.6.1.1 | llo:LLO_3348 or llo:LLO_1324 | -
3-Sulfino-L-Alanine:2-Oxoglutarate Aminotransferase | 3-Sulfinoalanine + 2-Oxoglutarate <=> 3-Sulfinopyruvate + L-Glutamate | cytosol | 2.6.1.1 | llo:LLO_3348 or llo:LLO_1324 | -
CGT | Mercaptopyruvate + L-Glutamate <=> 2-Oxoglutarate + L-Cysteine | cytosol | 2.6.1.1, 2.6.1.3 | llo:LLO_3348 or llo:LLO_1324 | -
L-Cysteine Hydrogen-Sulfide-Lyase (Deaminating; Pyruvate-Forming) | H2O + L-Cysteine => NH3 + Pyruvate + H+ + H2S | cytosol | 4.1.99.1, 4.4.1.1, 4.4.1.28 | llo:LLO_0841 or tta:Theth_1508 | -
Cysteine Synthase | H2S + O-Acetyl-L-serine => Acetate + L-Cysteine | cytosol | 2.5.1.47, 2.5.1.65 | pfla:Pflav_073950 or llo:LLO_0076 or led:BBK82_30485 | -
Serine Acetyltransferase | Acetyl-CoA + L-Serine <=> CoA + O-Acetyl-L-serine | cytosol | 2.3.1.30 | anp:FK178_01790 | -
L-Serine hydro-lyase (deaminating) | L-Serine <=> Dehydroalanine + H2O | cytosol | 4.3.1.17 | llo:LLO_2065 | -